SRR9220342.asm1 (Gibbons-Lab/2021_microbiome_course_data): Pentose phosphate pathway
Organism: an organism or community that the file does not name
15 reactions and 27 genes.
The model file names no subsystems; reactions are grouped by the subsystem or pathway that their identifiers have in BiGG, VMH, KEGG or MetaCyc, so a group may be only a fragment of its pathway.

reaction | equation | compartment | EC | gene rule | PMID
Glucose 6-phosphate dehydrogenase | D-Glucose 6-phosphate + NADP+ <-> 6-phospho-D-glucono-1,5-lactone + H+ + NADPH | cytosol | 1.1.1.363, 1.1.1.49 | k141_187_111 | -
6-phosphogluconolactonase | 6-phospho-D-glucono-1,5-lactone + H2O -> 6-Phospho-D-gluconate + H+ | cytosol | 3.1.1.31 | k141_187_111 or k141_93_100 or k141_93_2 | -
6-phosphogluconate dehydratase | 6-Phospho-D-gluconate -> 2-Dehydro-3-deoxy-D-gluconate 6-phosphate + H2O | cytosol | 4.2.1.12 | k141_187_112 or k141_187_315 or k141_195_8 | -
2-dehydro-3-deoxy-phosphogluconate aldolase | 2-Dehydro-3-deoxy-D-gluconate 6-phosphate -> Glyceraldehyde 3-phosphate + Pyruvate | cytosol | 4.1.2.14, 4.1.2.55 | k141_109_8 or k141_187_113 | -
Transaldolase | Glyceraldehyde 3-phosphate + Sedoheptulose 7-phosphate <-> D-Erythrose 4-phosphate + D-Fructose 6-phosphate | cytosol | 2.2.1.2 | k141_148_85 or k141_65_49 or k141_77_122 | -
Sedoheptulose 1,7-bisphosphate D-glyceraldehyde-3-phosphate-lyase | Sedoheptulose 1,7-bisphosphate <-> Dihydroxyacetone phosphate + D-Erythrose 4-phosphate | cytosol | 4.1.2.13 | k141_117_124 or k141_162_69 or k141_215_22 or k141_38_65 or k141_61_63 | -
Transketolase | D-Erythrose 4-phosphate + D-Xylulose 5-phosphate <-> D-Fructose 6-phosphate + Glyceraldehyde 3-phosphate | cytosol | 2.2.1.1 | k141_61_78 or k141_65_48 | -
Transketolase | Alpha-D-Ribose 5-phosphate + D-Xylulose 5-phosphate <-> Glyceraldehyde 3-phosphate + Sedoheptulose 7-phosphate | cytosol | 2.2.1.1 | k141_61_78 or k141_65_48 | -
Phosphofructokinase (s7p) | ATP + Sedoheptulose 7-phosphate -> ADP + H+ + Sedoheptulose 1,7-bisphosphate | cytosol | 2.7.1.11 | k141_148_48 | -
Sedoheptulose-bisphosphatase | H2O + Sedoheptulose 1,7-bisphosphate -> Phosphate + Sedoheptulose 7-phosphate | cytosol | 3.1.3.11, 3.1.3.37 | k141_148_57 | -
Phosphogluconate dehydrogenase | 6-Phospho-D-gluconate + NADP+ -> CO2 + NADPH + D-Ribulose 5-phosphate | cytosol | 1.1.1.351, 1.1.1.44 | k141_162_55 or k141_38_18 | -
Ribulose 5-phosphate 3-epimerase | D-Ribulose 5-phosphate <-> D-Xylulose 5-phosphate | cytosol | 5.1.3.1 | k141_124_44 or k141_196_37 | -
Ribose-5-phosphate isomerase | Alpha-D-Ribose 5-phosphate <-> D-Ribulose 5-phosphate | cytosol | 5.3.1.6 | k141_196_32 or k141_61_53 | -
Glucose 6 phosphate isomerase | D-Glucose 6-phosphate <-> Beta D glucose 6 phosphate | cytosol | 5.1.3.15, 5.3.1.9 | k141_84_3 | -
Beta-D-Glucose-6-phosphate NADP+ 1-oxoreductase | Beta D glucose 6 phosphate + NADP+ -> 6-phospho-D-glucono-1,5-lactone + H+ + NADPH | cytosol | 1.1.1.363, 1.1.1.49 | k141_187_111 | -